AGORA2 Campylobacter coli 1148: Miscellaneous
Organism: Campylobacter coli 1148
11 reactions and 16 genes.

1. ADP:alpha-D-aldose-1-phosphate adenylyltransferase (AAPAT)
   ADP + beta-L-Aldose 1-phosphate <=> ADP-aldose + phosphate  (cytosol)
   Genes: WP_002789756.1 or WP_002808984.1

2. Amide hydrolase (AMDH)
   Amide + H2O <=> R total + Ammonium  (cytosol)
   Genes: CCO25_RS01650

3. cyclic 2,3-diphosphoglycerate synthase (CSDPGS)
   2,3-bisphosphonato-D-glycerate(5-) + ATP + H+ <=> ADP + Cyclic 2,3-bisphospho-D-glycerate + phosphate  (cytosol)
   Genes: CCO25_RS05300

4. D-Glyceraldehyde 3-phosphate phosphatase (GLYALDPP)
   L-arginine + Glyceraldehyde 3-phosphate <=> H+ + L-N2-(2-Carboxyethyl)arginine + phosphate  (cytosol)
   Genes: murA or CCO25_RS05190

5. Carboxylic Acid Dissociation (H2CO3D), EC 4.2.1.1
   CO2 + H2O <=> H+ + Bicarbonate  (cytosol)
   Genes: WP_002781884.1 or WP_050560469.1 or WP_050560471.1 or CCO25_RS03945
   MetaNetX MNXR2856

6. Aminoacyl-tRNA Aminoacylhydrolase (HMR_9522), EC 3.1.1.29
   N-Substituted-Aminoacyl-tRNA + H2O => N-Substituted-Amino-Acid + tRNA  (cytosol)
   Genes: CCO25_RS07825
   Rhea 54451; KEGG R04238

7. alcohol:NAD+ oxidoreductase (OHNADOR)
   2-Hydroxymethylnaphthalene + NAD+ <=> 2-Naphthaldehyde + H+ + NADH  (cytosol)
   Genes: CCO25_RS06370 or WP_002799274.1

8. alcohol:NAD+ oxidoreductase (OHOR)
   1-Hydroxymethylnaphthalene + NAD+ <=> 1-Naphthaldehyde + H+ + NADH  (cytosol)
   Genes: WP_002799274.1 or CCO25_RS06370

9. primary_alcohol:NAD+ oxidoreductase (POHNADOR)
   Primary alcohol + NAD+ <=> Aldehyde + H+ + NADH  (cytosol)
   Genes: WP_002799274.1 or CCO25_RS06370

10. Peroxidase (Multiple Substrates) (PRDX), EC 1.11.1.21, 1.11.1.6, 1.11.1.7
   Hydrogen peroxide + methanol => formaldehyde + 2 H2O  (cytosol)
   Genes: (WP_002798038.1 or CCO25_RS02930) or FOC43_RS05790
   Rhea 30694; KEGG R00602; MetaNetX MNXR103159

11. Secondary_alcohol:NAD+ oxidoreductase (SOHOR)
   Secondary alcohol + NAD+ <=> H+ + Ketone + NADH  (cytosol)
   Genes: WP_002799274.1 or CCO25_RS06370